Folate biosynthesis in an organism or community that the file does not name
Subsystem of TparvaMuguga (maureencarey/paradigm), a genome-scale metabolic model of an organism or community that the file does not name. It holds 3 reactions and 1 gene.
The model file names no subsystems; reactions are grouped by the subsystem or pathway that their identifiers have in BiGG, VMH, KEGG or MetaCyc, so a group may be only a fragment of its pathway.

reaction | equation | compartment | EC | gene rule | PMID
DHFOR: Dihydrofolate:NAD+ oxidoreductase | Folate + H+ + NADH → 7,8-Dihydrofolate + NAD+ | cytosol | 1.5.1.3 | TP04_0504-t26_1-p1 | -
THFOR1: 5,6,7,8-Tetrahydrofolate:NAD+ oxidoreductase | Folate + 2 H+ + 2 NADH → 2 NAD+ + 5,6,7,8-Tetrahydrofolate | cytosol | 1.5.1.3 | TP04_0504-t26_1-p1 | -
THFOR2: 5,6,7,8-Tetrahydrofolate:NADP+ oxidoreductase | Folate + 2 H+ + 2 NADPH → 2 NADP+ + 5,6,7,8-Tetrahydrofolate | cytosol | 1.5.1.3 | TP04_0504-t26_1-p1 | -